beta-Alanine metabolism in Levilactobacillus brevis ATCC 367
Subsystem of KBase model GCF_000014465.1, a genome-scale metabolic model of Levilactobacillus brevis ATCC 367. It holds 3 reactions.
The model file names no subsystems; reactions are grouped by the subsystem or pathway that their identifiers have in BiGG, VMH, KEGG or MetaCyc, so a group may be only a fragment of its pathway.

- NADPH + CO2 + Acetyl-CoA => NADP + CoA + 3-Oxopropanoate in the cytosol. 3-Oxopropanoate:NADP+ oxidoreductase (decarboxylating, CoA-acetylating) (EC 1.2.1.18), no gene assigned.
- L-Alanine + 3-Oxopropanoate => Pyruvate + beta-Alanine in the cytosol. L-Alanine:3-oxopropanoate aminotransferase (EC 2.6.1.18), no gene assigned.
- ATP + beta-Alanine + Pantoate => PPi + AMP + 2 H+ + PAN in the cytosol. (R)-Pantoate:beta-alanine ligase (AMP-forming) (EC 6.3.2.1), no gene assigned.